One subsystem of bh1_transposed_filled_constrained (YahyaFarooqi/AntiGEM), a genome-scale metabolic model of Bacillus subtilis subsp. subtilis str. 168: 5 reactions and 9 genes.
The model file names no subsystems; reactions are grouped by the subsystem or pathway that their identifiers have in BiGG, VMH, KEGG or MetaCyc, so a group may be only a fragment of its pathway.

- H+ + Trans-Hex-2-enoyl-CoA + NADH <-> Hexanoyl-CoA (n-C6:0CoA) + NAD+ in the cytosol. Acyl-CoA dehydrogenase (hexanoyl-CoA) (EC 1.3.1.44), encoded by acdA or mmgC. MetaNetX MNXR95308.
- Crotonoyl-CoA + H+ + NADH <-> Butanoyl-CoA + NAD+ in the cytosol. Acyl-CoA dehydrogenase (butanoyl-CoA) (EC 1.3.1.44, 1.3.99.2, 1.3.1.9), encoded by fadE or mmgC or acdA or ldeJ or ydbM. KEGG R01171; MetaNetX MNXR95305.
- NAD+ + Octanoyl-CoA (n-C8:0CoA) <-> H+ + NADH + Trans-Oct-2-enoyl-CoA in the cytosol. Acyl-CoA dehydrogenase (octanoyl-CoA) (EC 1.3.99.3), encoded by mmgC or acdA. MetaNetX MNXR95310.
- NAD+ + Tetradecanoyl-CoA (n-C14:0CoA) <-> H+ + NADH + Trans-Tetradec-2-enoyl-CoA in the cytosol. Acyl-CoA dehydrogenase (tetradecanoyl-CoA) (EC 1.3.99.3), encoded by acdA or mmgC. MetaNetX MNXR95315.
- ATP + CoA + Octadecanoate (n-C18:0) <-> AMP + Diphosphate + Stearyl CoA n C180CoA in the cytosol. Fatty acid  CoA ligase  octadecanoate (EC 6.2.1.3), encoded by lcfB or yhfT or ldeI or lcfA. Rhea 33618, 33616; MetaNetX MNXR99164.

Genes: acdA, mmgC, fadE, ldeJ, ydbM, lcfB, yhfT, ldeI, lcfA

Subsystem: Fatty Acid Degradation